Unassigned in Moraxella catarrhalis RH4
Subsystem of AGORA 1.03 Moraxella catarrhalis RH4, a genome-scale metabolic model of Moraxella catarrhalis RH4. It holds 3 reactions and 2 genes.

1. D-Glyceraldehyde:NAD+ Oxidoreductase Ec:1.2.1.3
   D-Glyceraldehyde + Water + Nicotinamide adenine dinucleotide <-> D-glycerate + 2 proton + Nicotinamide adenine dinucleotide - reduced  (cytosol)
   Genes: g.3162.peg.1431

2. Isocitrate:NADP+ Oxidoreductase (Decarboxylating) Ec:1.1.1.42
   Isocitrate + Nicotinamide adenine dinucleotide phosphate <-> oxalatosuccinate(3-) + proton + Nicotinamide adenine dinucleotide phosphate - reduced  (cytosol)
   Genes: g.3162.peg.1017

3. Oxalosuccinate:NADP+ Oxidoreductase (Decarboxylating) Ec:1.1.1.42
   oxalatosuccinate(3-) + proton -> 2-Oxoglutarate + carbon dioxide  (cytosol)
   Genes: g.3162.peg.1017